Path2Models BMID000000140697: genome-scale metabolic model of Sulcia muelleri (strain SMDSEM)
Generated automatically from KEGG and MetaCyc with the SuBliMinaL Toolbox for the Path2Models project (PMID 24180668). The file also holds 418 placeholder transport steps without genes, one for each metabolite, which are not listed.

The model has 301 reactions, 783 metabolites and 193 genes. Metabolites by compartment: intracellular 379, extracellular 371, biomass 33.
The model assigns no subsystems; reactions are grouped by the KEGG pathway of their KEGG reaction, so a group may be only a fragment of its pathway. Arrows are two-way because the pipeline did not curate directions.

Subsystems (reactions, genes):
- Reactions with no subsystem: 88, 56
- Arginine and proline metabolism: 27, 19
- Phenylalanine, tyrosine and tryptophan biosynthesis: 27, 30
- Valine, leucine and isoleucine biosynthesis: 24, 18
- Aminoacyl-tRNA biosynthesis: 21, 31
- Citrate cycle (TCA cycle): 17, 16
- Glycolysis / Gluconeogenesis: 16, 15
- Pyruvate metabolism: 16, 19
- Alanine, aspartate and glutamate metabolism: 15, 12
- Purine metabolism: 14, 11
- Glycine, serine and threonine metabolism: 13, 17
- Carbon fixation in photosynthetic organisms: 11, 8
- Lysine biosynthesis: 11, 14
- Valine, leucine and isoleucine degradation: 10, 9
- Carbon fixation pathways in prokaryotes: 9, 16
- Pyrimidine metabolism: 8, 14
- Cysteine and methionine metabolism: 8, 8
- Methane metabolism: 7, 11
- Ubiquinone and other terpenoid-quinone biosynthesis: 7, 3
- Pentose phosphate pathway: 5, 7
- C5-Branched dibasic acid metabolism: 5, 9
- Butanoate metabolism: 5, 9
- Phenylalanine metabolism: 5, 2
- Selenocompound metabolism: 5, 3
- Nitrogen metabolism: 5, 3
- Propanoate metabolism: 4, 4
- Pantothenate and CoA biosynthesis: 4, 10
- Lipoic acid metabolism: 4, 2
- Fructose and mannose metabolism: 3, 2
- Glucosinolate biosynthesis: 3, 2
- Tyrosine metabolism: 3, 1
- Taurine and hypotaurine metabolism: 3, 5
- D-Glutamine and D-glutamate metabolism: 3, 2
- Glyoxylate and dicarboxylate metabolism: 3, 1
- Lysine degradation: 2, 2
- Tropane, piperidine and pyridine alkaloid biosynthesis: 2, 2
- Isoquinoline alkaloid biosynthesis: 2, 1
- Terpenoid backbone biosynthesis: 2, 2
- Benzoxazinoid biosynthesis: 1, 3
- Novobiocin biosynthesis: 1, 1
- Porphyrin and chlorophyll metabolism: 1, 2
- Biosynthesis of ansamycins: 1, 2
- Inositol phosphate metabolism: 1, 0
- Benzoate degradation: 1, 0
- Dioxin degradation: 1, 0
- Xylene degradation: 1, 0
- Thiamine metabolism: 1, 1

Biomass reaction BIOMASS_REACTION: glycine + L-tyrosine zwitterion + L-aspartate(1-) + L-lysinium(1+) + L-threonine zwitterion + L-isoleucine zwitterion + L-leucine zwitterion + L-valine zwitterion + L-argininium(1+) + L-asparagine zwitterion + glutamate(1-) + L-glutamine zwitterion + L-proline + L-histidine zwitterion + L-alanine zwitterion + L-serine + L-cysteine zwitterion + L-methionine zwitterion + L-phenylalanine + L-tryptophan zwitterion + AMP + GMP(3-) + CMP + UMP(2-) + dAMP + dGMP(2-) + dCMP(2-) + dTMP + glycogen + ATP => ADP + phosphate + biomass